Glutamate metabolism in Alistipes putredinis DSM 17216
Subsystem of EMBL GEMs Alistipes putredinis DSM 17216, a genome-scale metabolic model of Alistipes putredinis DSM 17216. It holds 6 reactions and 5 genes.
The model file names no subsystems; reactions are grouped by the subsystem or pathway that their identifiers have in BiGG, VMH, KEGG or MetaCyc, so a group may be only a fragment of its pathway.

reaction | equation | compartment | EC | gene rule | PMID
Glutaminase | L-Glutamine + H2O => L-Glutamate + Ammonium | periplasm | 6.3.5.5 | ALIPUT_RS02745 [WP_004328127_1] | -
Glutamine synthetase | ATP + L-Glutamate + Ammonium => ADP + L-Glutamine + H+ + Phosphate | cytosol | 6.3.1.2 | - | -
Glutaminase | L-Glutamine + H2O => L-Glutamate + Ammonium | cytosol | 6.3.5.5 | glsA [WP_004329134_1] | -
Glutamate Decarboxylase | L-Glutamate + H+ => 4-Aminobutanoate + CO2 | cytosol | 4.1.1.15 | gad [WP_004327858_1] or ALIPUT_RS06565 [WP_004329010_1] | -
Glutamate dehydrogenase  NAD | L-Glutamate + H2O + NAD+ => 2-Oxoglutarate + H+ + NADH + Ammonium | cytosol | 1.4.1.4 | gdhA [WP_004330097_1] | -
Glutamate dehydrogenase (NADP) | L-Glutamate + H2O + NADP+ <=> 2-Oxoglutarate + H+ + NADPH + Ammonium | cytosol | 1.4.1.4 | gdhA [WP_004330097_1] | -

Genes: gad, ALIPUT_RS06565, gdhA, glsA, ALIPUT_RS02745